Pathway: Biosynthesis of cofactors - Simplicispira suum (part 2 of 2)
KEGG pathway simp01240
Organism: Simplicispira suum (Prokaryotes > Bacteria > Betaproteobacteria > Simplicispira)
Genes are placed on KEGG's reference pathway by orthology. The organism may not use every step.

[Heme biosynthesis, bacteria, glutamyl-tRNA => coproporphyrin III => heme (module M00926, partly present)]
4. Porphobilinogen => Hydroxymethylbilane. Reaction R00084 (C6571_12830), as in step 5 of module M00121.
5. Hydroxymethylbilane => Uroporphyrinogen III. Reaction R03165 (C6571_12825), as in step 6 of module M00121.
6. Uroporphyrinogen III => Coproporphyrinogen III. Reaction R03197 (C6571_05145), as in step 7 of module M00121.
7. Coproporphyrinogen III => Coproporphyrin III. Coproporphyrinogen III + 3 Oxygen <=> Coproporphyrin III + 3 Hydrogen peroxide (R04178, EC 1.3.3.15). Catalysed by protoporphyrinogen/coproporphyrinogen III oxidase: C6571_04330.
8. Coproporphyrin III => Fe-coproporphyrin III. Fe-coproporphyrin III + 2 H+ <=> Coproporphyrin III + Fe2+ (R11329, EC 4.99.1.9). Catalysed by protoporphyrin/coproporphyrin ferrochelatase: C6571_14030.
9. Fe-coproporphyrin III => Heme. Reaction R11522. No gene is listed for this step.

[Ubiquinone biosynthesis, O2-independent, prokaryotes, chorismate (+ polyprenyl-PP) => ubiquinol (module M00989, partly present)]
1. Chorismate <=> 4-Hydroxybenzoate. Reaction R01302. No gene is listed for this step.
2. 4-Hydroxybenzoate + all-trans-Polyprenyl diphosphate => 4-Hydroxy-3-polyprenylbenzoate. all-trans-Polyprenyl diphosphate + 4-Hydroxybenzoate <=> 4-Hydroxy-3-polyprenylbenzoate + Diphosphate (R05000, EC 2.5.1.39). Catalysed by 4-hydroxybenzoate polyprenyltransferase: C6571_05465.
3. 4-Hydroxy-3-polyprenylbenzoate => 2-Polyprenylphenol. 2-Polyprenylphenol + CO2 <=> 4-Hydroxy-3-polyprenylbenzoate (R04985, EC 4.1.1.98). Catalysed by 4-hydroxy-3-polyprenylbenzoate decarboxylase: C6571_06265; flavin prenyltransferase: C6571_06255.
4. 2-Polyprenylphenol => 2-Polyprenyl-6-hydroxyphenol. 2-Polyprenylphenol + Prephenate + Acceptor <=> 2-Polyprenyl-6-hydroxyphenol + Phenylpyruvate + CO2 + Reduced acceptor (R13439, EC 1.97.1.15). Catalysed by 2-(all-trans-polyprenyl)phenol 6-hydroxylase (prephenate) UbiU: C6571_06235; 2-(all-trans-polyprenyl)phenol 6-hydroxylase (prephenate) UbiV: C6571_06240.
5. 2-Polyprenyl-6-hydroxyphenol => 2-Polyprenyl-6-methoxyphenol. 2-Polyprenyl-6-hydroxyphenol + S-Adenosyl-L-methionine <=> 2-Polyprenyl-6-methoxyphenol + S-Adenosyl-L-homocysteine (R08769, EC 2.1.1.222). Catalysed by 2-polyprenyl-6-hydroxyphenyl methylase / 3-demethylubiquinone-9 3-methyltransferase: C6571_02365.
6. 2-Polyprenyl-6-methoxyphenol => 2-Methoxy-6-all-trans-polyprenyl-1,4-benzoquinol. 2-Polyprenyl-6-methoxyphenol + Prephenate + Acceptor <=> 2-Methoxy-6-all-trans-polyprenyl-1,4-benzoquinol + Phenylpyruvate + CO2 + Reduced acceptor (R13440, EC 1.97.1.15). Catalysed by 2-(all-trans-polyprenyl)phenol 6-hydroxylase (prephenate) UbiU: C6571_06235; 2-(all-trans-polyprenyl)phenol 6-hydroxylase (prephenate) UbiV: C6571_06240.
7. 2-Methoxy-6-all-trans-polyprenyl-1,4-benzoquinol => 5-Methoxy-2-methyl-3-(all-trans-polyprenyl)benzene-1,4-diol. S-Adenosyl-L-methionine + 2-Methoxy-6-all-trans-polyprenyl-1,4-benzoquinol <=> S-Adenosyl-L-homocysteine + 5-Methoxy-2-methyl-3-(all-trans-polyprenyl)benzene-1,4-diol (R09737, EC 2.1.1.201). Catalysed by demethylmenaquinone methyltransferase / 2-methoxy-6-polyprenyl-1,4-benzoquinol methylase: C6571_03845.
8. 5-Methoxy-2-methyl-3-(all-trans-polyprenyl)benzene-1,4-diol => 3-Demethylubiquinol. 5-Methoxy-2-methyl-3-(all-trans-polyprenyl)benzene-1,4-diol + Prephenate + Acceptor <=> 3-Demethylubiquinol + Phenylpyruvate + CO2 + Reduced acceptor (R13441, EC 1.97.1.15). Catalysed by 2-(all-trans-polyprenyl)phenol 6-hydroxylase (prephenate) UbiU: C6571_06235; 2-(all-trans-polyprenyl)phenol 6-hydroxylase (prephenate) UbiV: C6571_06240.
9. 3-Demethylubiquinol => Ubiquinol. S-Adenosyl-L-methionine + 3-Demethylubiquinol <=> S-Adenosyl-L-homocysteine + Ubiquinol (R12657, EC 2.1.1.64). Catalysed by 2-polyprenyl-6-hydroxyphenyl methylase / 3-demethylubiquinone-9 3-methyltransferase: C6571_02365.

[De novo pyrimidine biosynthesis, glutamine (+ PRPP) => UMP (module M00051, partly present)]
1. L-Glutamine => Carbamoyl phosphate. 2 ATP + L-Glutamine + HCO3- + H2O <=> 2 ADP + Orthophosphate + L-Glutamate + Carbamoyl phosphate (R00575, EC 6.3.5.5). Catalysed by carbamoyl-phosphate synthase large subunit: carB (C6571_01030); carbamoyl-phosphate synthase small subunit: C6571_01040.
2. Carbamoyl phosphate => N-Carbamoyl-L-aspartate. Carbamoyl phosphate + L-Aspartate <=> Orthophosphate + N-Carbamoyl-L-aspartate (R01397, EC 2.1.3.2). Catalysed by aspartate carbamoyltransferase catalytic subunit: pyrB (C6571_11240).
3. N-Carbamoyl-L-aspartate => (S)-Dihydroorotate. (S)-Dihydroorotate + H2O <=> N-Carbamoyl-L-aspartate (R01993, EC 3.5.2.3). Catalysed by dihydroorotase: C6571_04690, C6571_11245.
4. (S)-Dihydroorotate => Orotate. (S)-Dihydroorotate + Quinone <=> Orotate + Hydroquinone (R01868, EC 1.3.5.2). Catalysed by dihydroorotate dehydrogenase: C6571_17225.
5. Orotate + 5-Phospho-alpha-D-ribose 1-diphosphate => Orotidine 5'-phosphate. Orotidine 5'-phosphate + Diphosphate <=> Orotate + 5-Phospho-alpha-D-ribose 1-diphosphate (R01870, EC 2.4.2.10). Catalysed by orotate phosphoribosyltransferase: C6571_07945.
6. Orotidine 5'-phosphate => UMP. Orotidine 5'-phosphate <=> UMP + CO2 (R00965, EC 4.1.1.23). Catalysed by orotidine-5'-phosphate decarboxylase: pyrF (C6571_07620).

[Thiamine biosynthesis, prokaryotes, AIR (+ DXP/glycine) => TMP/TPP (module M00895, partly present)]
1. Sulfur-carrier protein => Adenylyl-[sulfur-carrier protein]. Reaction R07459. No gene is listed for this step.
2. Adenylyl-[sulfur-carrier protein] => Thiocarboxy-[sulfur-carrier protein]. Reaction R07461. No gene is listed for this step.
3. New starting compound: Glycine => Iminoglycine. Glycine + Oxygen <=> Iminoglycine + Hydrogen peroxide (R07463, EC 1.4.3.19). Catalysed by glycine oxidase: C6571_17575.
4. 1-Deoxy-D-xylulose 5-phosphate + Iminoglycine + Thiocarboxy-[sulfur-carrier protein] => 2-[(2R,5Z)-2-Carboxy-4-methylthiazol-5(2H)-ylidene]ethyl phosphate. 1-Deoxy-D-xylulose 5-phosphate + Iminoglycine + Thiocarboxy-[sulfur-carrier protein] <=> 2-[(2R,5Z)-2-Carboxy-4-methylthiazol-5(2H)-ylidene]ethyl phosphate + Sulfur-carrier protein + 2 H2O (R10247, EC 2.8.1.10). Catalysed by thiazole synthase: C6571_17585.
5. 2-[(2R,5Z)-2-Carboxy-4-methylthiazol-5(2H)-ylidene]ethyl phosphate => 2-(2-Carboxy-4-methylthiazol-5-yl)ethyl phosphate. Reaction R09977. No gene is listed for this step.
6. New starting compound: Aminoimidazole ribotide => 4-Amino-2-methyl-5-(phosphooxymethyl)pyrimidine. Aminoimidazole ribotide + S-Adenosyl-L-methionine <=> 4-Amino-2-methyl-5-(phosphooxymethyl)pyrimidine + 5'-Deoxyadenosine + L-Methionine + Formate + CO (R03472, EC 4.1.99.17). Catalysed by phosphomethylpyrimidine synthase: C6571_04500.
7. 4-Amino-2-methyl-5-(phosphooxymethyl)pyrimidine => 4-Amino-5-hydroxymethyl-2-methylpyrimidine diphosphate. ATP + 4-Amino-2-methyl-5-(phosphooxymethyl)pyrimidine <=> ADP + 4-Amino-5-hydroxymethyl-2-methylpyrimidine diphosphate (R04509, EC 2.7.4.7). Catalysed by hydroxymethylpyrimidine/phosphomethylpyrimidine kinase: thiD (C6571_17570).
8. 4-Amino-5-hydroxymethyl-2-methylpyrimidine diphosphate + 2-(2-Carboxy-4-methylthiazol-5-yl)ethyl phosphate => Thiamin monophosphate. 4-Amino-5-hydroxymethyl-2-methylpyrimidine diphosphate + 2-(2-Carboxy-4-methylthiazol-5-yl)ethyl phosphate <=> Thiamin monophosphate + Diphosphate + CO2 (R10712, EC 2.5.1.3). Catalysed by thiamine-phosphate pyrophosphorylase: C6571_17590.
9. Thiamin monophosphate => Thiamin diphosphate. ATP + Thiamin monophosphate <=> ADP + Thiamin diphosphate (R00617, EC 2.7.4.16). Catalysed by thiamine-monophosphate kinase: thiL (C6571_05640).

[Pyridoxal phosphate biosynthesis, erythrose-4P => pyridoxal-P (module M00124, partly present)]
1. D-Erythrose 4-phosphate <=> 4-Phospho-D-erythronate. Reaction R01825. No gene is listed for this step.
2. 4-Phospho-D-erythronate <=> 2-Oxo-3-hydroxy-4-phosphobutanoate. Reaction R04210. No gene is listed for this step.
3. 2-Oxo-3-hydroxy-4-phosphobutanoate <=> O-Phospho-4-hydroxy-L-threonine. O-Phospho-4-hydroxy-L-threonine + 2-Oxoglutarate <=> 2-Oxo-3-hydroxy-4-phosphobutanoate + L-Glutamate (R05085, EC 2.6.1.52). Catalysed by phosphoserine aminotransferase: C6571_02380.
4. O-Phospho-4-hydroxy-L-threonine => 2-Amino-3-oxo-4-phosphonooxybutyrate. O-Phospho-4-hydroxy-L-threonine + NAD+ <=> 2-Amino-3-oxo-4-phosphonooxybutyrate + NADH + H+ (R05681, EC 1.1.1.262). Catalysed by 4-hydroxythreonine-4-phosphate dehydrogenase: pdxA (C6571_11705).
5. 2-Amino-3-oxo-4-phosphonooxybutyrate => 3-Amino-2-oxopropyl phosphate. 2-Amino-3-oxo-4-phosphonooxybutyrate <=> 3-Amino-2-oxopropyl phosphate + CO2 (R07406, EC 1.1.1.262). Catalysed by 4-hydroxythreonine-4-phosphate dehydrogenase: pdxA.
6. 3-Amino-2-oxopropyl phosphate => Pyridoxine phosphate. 3-Amino-2-oxopropyl phosphate + 1-Deoxy-D-xylulose 5-phosphate <=> Pyridoxine phosphate + Orthophosphate + 2 H2O (R05838, EC 2.6.99.2). Catalysed by pyridoxine 5-phosphate synthase: C6571_02920.
7. Pyridoxine phosphate => Pyridoxal phosphate. Pyridoxine phosphate + Oxygen <=> Hydrogen peroxide + Pyridoxal phosphate (R00278, EC 1.4.3.5). Catalysed by pyridoxamine 5'-phosphate oxidase: pdxH (C6571_16920).

[NAD biosynthesis, tryptophan => quinolinate => NAD (module M00912, partly present)]
1. L-Tryptophan => L-Formylkynurenine. L-Tryptophan + Oxygen <=> L-Formylkynurenine (R00678, EC 1.13.11.11). Catalysed by tryptophan 2,3-dioxygenase: kynA (C6571_03540).
2. L-Formylkynurenine => L-Kynurenine. L-Formylkynurenine + H2O <=> Formate + L-Kynurenine (R01959, EC 3.5.1.9). Catalysed by arylformamidase: kynB (C6571_03530).
3. L-Kynurenine => 3-Hydroxy-L-kynurenine. Reaction R01960. No gene is listed for this step.
4. 3-Hydroxy-L-kynurenine => 3-Hydroxyanthranilate. 3-Hydroxy-L-kynurenine + H2O <=> 3-Hydroxyanthranilate + L-Alanine (R02668, EC 3.7.1.3). Catalysed by kynureninase: kynU (C6571_03535).
5. 3-Hydroxyanthranilate => 2-Amino-3-carboxymuconate semialdehyde. Reaction R02665. No gene is listed for this step.
6. 2-Amino-3-carboxymuconate semialdehyde => Quinolinate. Quinolinate + H2O <=> 2-Amino-3-carboxymuconate semialdehyde (R04293). Non-enzymatic.
7. Quinolinate => Nicotinate D-ribonucleotide. Nicotinate D-ribonucleotide + Diphosphate + CO2 <=> Quinolinate + 5-Phospho-alpha-D-ribose 1-diphosphate (R03348, EC 2.4.2.19). Catalysed by nicotinate-nucleotide pyrophosphorylase (carboxylating): nadC (C6571_11850).
8. Nicotinate D-ribonucleotide => Deamino-NAD+. Reaction R03005. No gene is listed for this step.
9. Deamino-NAD+ => NAD+. ATP + Deamino-NAD+ + L-Glutamine + H2O <=> AMP + Diphosphate + NAD+ + L-Glutamate (R00257, EC 6.3.5.1). Catalysed by NAD+ synthase (glutamine-hydrolysing): C6571_00215.

[NAD biosynthesis, aspartate => quinolinate => NAD (module M00115, partly present)]
1. L-Aspartate => Iminoaspartate. L-Aspartate + Oxygen <=> Iminoaspartate + Hydrogen peroxide (R00481, EC 1.4.3.16). Catalysed by L-aspartate oxidase: C6571_02760.
2. Iminoaspartate => Quinolinate. Quinolinate + 2 H2O + Orthophosphate <=> Iminoaspartate + Glycerone phosphate (R04292, EC 2.5.1.72). Catalysed by quinolinate synthase: C6571_11855.
3. Quinolinate => Nicotinate D-ribonucleotide. Reaction R03348 (nadC), as in step 7 of module M00912.
4. Nicotinate D-ribonucleotide => Deamino-NAD+. Reaction R03005. No gene is listed for this step.
5. Deamino-NAD+ => NAD+. Reaction R00257 (C6571_00215), as in step 9 of module M00912.

[Adenine ribonucleotide biosynthesis, IMP => ADP,ATP (module M00049, partly present)]
1. IMP => N6-(1,2-Dicarboxyethyl)-AMP. GTP + IMP + L-Aspartate <=> GDP + Orthophosphate + N6-(1,2-Dicarboxyethyl)-AMP (R01135, EC 6.3.4.4). Catalysed by adenylosuccinate synthase: C6571_13985.
2. N6-(1,2-Dicarboxyethyl)-AMP => AMP. N6-(1,2-Dicarboxyethyl)-AMP <=> Fumarate + AMP (R01083, EC 4.3.2.2). Catalysed by adenylosuccinate lyase: C6571_08645.
3. AMP => ADP. Reaction R00127 or R00333. No gene is listed for this step.
4. ADP => ATP. ATP + NDP <=> ADP + Nucleoside triphosphate (R00331, EC 2.7.4.6). Catalysed by nucleoside-diphosphate kinase: C6571_13915.

[C1-unit interconversion, prokaryotes (module M00140, partly present)]
1. Tetrahydrofolate => 5,10-Methylenetetrahydrofolate. 5,10-Methylenetetrahydrofolate + Glycine + H2O <=> Tetrahydrofolate + L-Serine (R00945, EC 2.1.2.1). Catalysed by glycine hydroxymethyltransferase: glyA (C6571_01165).
2. 5,10-Methylenetetrahydrofolate <=> 5,10-Methenyltetrahydrofolate. 5,10-Methylenetetrahydrofolate + NADP+ <=> 5,10-Methenyltetrahydrofolate + NADPH (R01220, EC 1.5.1.5). Catalysed by methylenetetrahydrofolate dehydrogenase (NADP+) / methenyltetrahydrofolate cyclohydrolase: C6571_17205.
3. 5,10-Methenyltetrahydrofolate <=> 10-Formyltetrahydrofolate. 5,10-Methenyltetrahydrofolate + H2O <=> 10-Formyltetrahydrofolate + H+ (R01655, EC 3.5.4.9). Catalysed by methylenetetrahydrofolate dehydrogenase (NADP+) / methenyltetrahydrofolate cyclohydrolase: C6571_17205.
4. 10-Formyltetrahydrofolate => Tetrahydrofolate. Reaction R00943. No gene is listed for this step.

[Further reactions]
Uroporphyrinogen III => Precorrin 2. 2 S-Adenosyl-L-methionine + Uroporphyrinogen III <=> 2 S-Adenosyl-L-homocysteine + Precorrin 2 (R03194, EC 2.1.1.107). Catalysed by uroporphyrin-III C-methyltransferase: cobA (C6571_09645), cobA (C6571_13030); uroporphyrin-III C-methyltransferase: C6571_12820.
Sirohydrochlorin => Cobalt-sirohydrochlorin. Sirohydrochlorin + Cobalt ion <=> Cobalt-sirohydrochlorin + 2 H+ (R05807, EC 4.99.1.3). Catalysed by sirohydrochlorin cobaltochelatase: C6571_15500.
1,4-Dihydroxy-2-naphthoyl-CoA => 1,4-Dihydroxy-2-naphthoate. 1,4-Dihydroxy-2-naphthoyl-CoA + H2O <=> 1,4-Dihydroxy-2-naphthoate + CoA (R07262, EC 3.1.2.28). Catalysed by 1,4-dihydroxy-2-naphthoyl-CoA hydrolase: C6571_06995.
Hydrogenobyrinate a,c diamide => Cob(II)yrinate a,c diamide. Hydrogenobyrinate a,c diamide + Cobalt ion + ATP + H2O <=> Cob(II)yrinate a,c diamide + Orthophosphate + ADP + H+ (R05227, EC 6.6.1.2). Catalysed by cobaltochelatase CobN: C6571_17910.
1,4-Dihydroxy-2-naphthoate + all-trans-Polyprenyl diphosphate => Demethylmenaquinol. all-trans-Polyprenyl diphosphate + 1,4-Dihydroxy-2-naphthoate <=> Demethylmenaquinol + Diphosphate + CO2 (R10757, EC 2.5.1.74). Catalysed by 1,4-dihydroxy-2-naphthoate polyprenyltransferase: C6571_01725.
Demethylmenaquinol => Menaquinol. Demethylmenaquinol + S-Adenosyl-L-methionine <=> Menaquinol + S-Adenosyl-L-homocysteine (R09736, EC 2.1.1.163). Catalysed by demethylmenaquinone methyltransferase / 2-methoxy-6-polyprenyl-1,4-benzoquinol methylase: C6571_03845.
D-Glucose 1-phosphate => UDP-glucose. UTP + D-Glucose 1-phosphate <=> Diphosphate + UDP-glucose (R00289, EC 2.7.7.9). Catalysed by UTP--glucose-1-phosphate uridylyltransferase: galU (C6571_12770).
Dethiobiotin => Biotin. Dethiobiotin + Sulfur donor + 2 S-Adenosyl-L-methionine + 2 e- + 2 H+ <=> Biotin + 2 L-Methionine + 2 5'-Deoxyadenosine (R01078, EC 2.8.1.6). Catalysed by biotin synthase: bioB (C6571_16610).
3-Aminopropanal => beta-Alanine. 3-Aminopropanal + NAD+ + H2O <=> beta-Alanine + NADH + H+ (R00904, EC 1.2.1.3). Catalysed by aldehyde dehydrogenase (NAD+): C6571_00860.
Chorismate => 4-Amino-4-deoxychorismate. Chorismate + L-Glutamine <=> 4-Amino-4-deoxychorismate + L-Glutamate (R01716, EC 2.6.1.85). Catalysed by para-aminobenzoate synthetase / 4-amino-4-deoxychorismate lyase: C6571_11860.
4-Amino-4-deoxychorismate => 4-Aminobenzoate. 4-Amino-4-deoxychorismate <=> 4-Aminobenzoate + Pyruvate (R05553, EC 4.1.3.38). Catalysed by para-aminobenzoate synthetase / 4-amino-4-deoxychorismate lyase: C6571_11860.
Phylloquinone => Phylloquinol. Phylloquinone + NADH + H+ <=> Phylloquinol + NAD+ (R03816, EC 1.6.5.2). Catalysed by NAD(P)H dehydrogenase (quinone): C6571_07495.
Heme => Heme O. Heme + H2O + trans,trans-Farnesyl diphosphate <=> Heme O + Diphosphate (R07411, EC 2.5.1.141). Catalysed by heme o synthase: cyoE (C6571_06320), C6571_12035.
Heme O => Heme A. Heme O + H2O + 2 Acceptor <=> Heme A + 2 Reduced acceptor (R07412, EC 1.17.99.9). Catalysed by heme a synthase: C6571_12030.
GTP => 7,8-Dihydroneopterin 3'-triphosphate. GTP + H2O <=> 7,8-Dihydroneopterin 3'-triphosphate + Formate (R00424, EC 3.5.4.16). Catalysed by GTP cyclohydrolase IA: C6571_03780.
4-Methyl-5-(2-phosphooxyethyl)thiazole + 4-Amino-5-hydroxymethyl-2-methylpyrimidine diphosphate => Thiamin monophosphate. 4-Amino-5-hydroxymethyl-2-methylpyrimidine diphosphate + 4-Methyl-5-(2-phosphooxyethyl)thiazole <=> Diphosphate + Thiamin monophosphate (R03223, EC 2.5.1.3). Catalysed by thiamine-phosphate pyrophosphorylase: C6571_17590.
Menaquinone => Menaquinol. Menaquinone + H+ + NADH <=> Menaquinol + NAD+ (R02964, EC 1.6.5.2). Catalysed by NAD(P)H dehydrogenase (quinone): C6571_07495.
NAD+ => NADP+. ATP + NAD+ <=> ADP + NADP+ (R00104, EC 2.7.1.23). Catalysed by NAD+ kinase: C6571_03650.
Dihydrofolate <=> Folate. Dihydrofolate + NAD+ <=> Folate + NADH + H+ (R02235, EC 1.5.1.3). Catalysed by dihydrofolate reductase: C6571_15235.
Folate => Tetrahydrofolate. Tetrahydrofolate + 2 NAD+ <=> Folate + 2 NADH + 2 H+ (R00937, EC 1.5.1.3). Catalysed by dihydrofolate reductase: C6571_15235.
Tetrahydrofolate <=> THF-L-glutamate. ATP + Tetrahydrofolate + L-Glutamate <=> ADP + Orthophosphate + THF-L-glutamate (R00942, EC 6.3.2.17). Catalysed by dihydrofolate synthase / folylpolyglutamate synthase: C6571_00835.
Folate => Tetrahydrofolate. Tetrahydrofolate + 2 NADP+ <=> Folate + 2 NADPH + 2 H+ (R00940, EC 1.5.1.3). Catalysed by dihydrofolate reductase: C6571_15235.
Dihydrofolate <=> Folate. Dihydrofolate + NADP+ <=> Folate + NADPH + H+ (R02236, EC 1.5.1.3). Catalysed by dihydrofolate reductase: C6571_15235.
4-Amino-5-hydroxymethyl-2-methylpyrimidine => 4-Amino-2-methyl-5-(phosphooxymethyl)pyrimidine. ATP + 4-Amino-5-hydroxymethyl-2-methylpyrimidine <=> ADP + 4-Amino-2-methyl-5-(phosphooxymethyl)pyrimidine (R03471, EC 2.7.1.49). Catalysed by hydroxymethylpyrimidine/phosphomethylpyrimidine kinase: thiD.
Enzyme N6-(dihydrolipoyl)lysine <=> Enzyme N6-(lipoyl)lysine. Enzyme N6-(dihydrolipoyl)lysine + NAD+ <=> Enzyme N6-(lipoyl)lysine + NADH + H+ (R07618, EC 1.8.1.4). Catalysed by dihydrolipoyl dehydrogenase: lpdA (C6571_03615), lpdA (C6571_15115), lpdA (C6571_15810), lpdA (C6571_17180), C6571_17490.
L-Methionine => S-Adenosyl-L-methionine. Orthophosphate + Diphosphate + S-Adenosyl-L-methionine <=> ATP + L-Methionine + H2O (R00177, EC 2.5.1.6). Catalysed by S-adenosylmethionine synthetase: C6571_04160.
Cob(I)alamin => Cobamide coenzyme. ATP + Cob(I)alamin <=> Triphosphate + Cobamide coenzyme (R01492, EC 2.5.1.17). Catalysed by cob(I)alamin adenosyltransferase: C6571_07005; cob(I)alamin adenosyltransferase: cobO.
3-(4-Hydroxyphenyl)pyruvate => Homogentisate. 3-(4-Hydroxyphenyl)pyruvate + Oxygen <=> Homogentisate + CO2 (R02521, EC 1.13.11.27). Catalysed by 4-hydroxyphenylpyruvate dioxygenase: hppD (C6571_09860).
L-Cysteine => [Enzyme]-S-sulfanylcysteine. [Enzyme]-cysteine + L-Cysteine <=> [Enzyme]-S-sulfanylcysteine + L-Alanine (R07460, EC 2.8.1.7). Catalysed by cysteine desulfurase: C6571_17380.
Octanoic acid => [Lipoyl-carrier protein E2]-N6-octanoyl-L-lysine. ATP + Octanoic acid + Lipoyl-carrier protein E2 <=> [Lipoyl-carrier protein E2]-N6-octanoyl-L-lysine + AMP + Diphosphate (R12429, EC 6.3.1.20). Catalysed by lipoate---protein ligase: C6571_00410.
7,8-Dihydrobiopterin => Tetrahydrobiopterin. Tetrahydrobiopterin + NADP+ <=> 7,8-Dihydrobiopterin + NADPH + H+ (R11765, EC 1.5.1.3). Catalysed by dihydrofolate reductase: C6571_15235.
THF-polyglutamate <=> THF-polyglutamate. ATP + THF-polyglutamate(n) + L-Glutamate <=> ADP + Orthophosphate + THF-polyglutamate(n+1) (R04241, EC 6.3.2.17). Catalysed by dihydrofolate synthase / folylpolyglutamate synthase: C6571_00835.

[Other genes on the map]
C6571_06245: sterol-binding protein [K24843]

[Modules complete in this genome]
Riboflavin biosynthesis, plants and bacteria, GTP => riboflavin/FMN/FAD (M00125)
Tetrahydrofolate biosynthesis, GTP => THF (M00126)
Pyrimidine ribonucleotide biosynthesis, UMP => UDP/UTP,CDP/CTP (M00052)
Glutathione biosynthesis, glutamate => glutathione (M00118)
Pantothenate biosynthesis, valine/L-aspartate => pantothenate (M00119)
Coenzyme A biosynthesis, pantothenate => CoA (M00120)
Heme biosynthesis, plants and bacteria, glutamate => heme (M00121)
Lipoic acid biosynthesis, plants and bacteria, octanoyl-ACP => dihydrolipoyl-E2/H (M00881)
Molybdenum cofactor biosynthesis, GTP => molybdenum cofactor (M00880)
